Nucleotide Salvage Pathway in Fructilactobacillus fructivorans
Subsystem of Lactobacillus fructivorans KCTC 3543 DSM 20203 (ModelSEED/AGORA2_models), a genome-scale metabolic model of Fructilactobacillus fructivorans. It holds 36 reactions and 23 genes.
The model file names no subsystems; reactions are grouped by the subsystem or pathway that their identifiers have in BiGG, VMH, KEGG or MetaCyc, so a group may be only a fragment of its pathway.

- Adenine + H2O + H+ => Hypoxanthine + Ammonium in the cytoplasm. adenine deaminase (EC 3.5.4.2), encoded by FC73_RS03720. Rhea 23691; KEGG R01244; MetaNetX MNXR95443.
- Hypoxanthine + 5-Phospho-alpha-D-ribose 1-diphosphate => IMP + Diphosphate in the cytoplasm. Hypoxanthine Phosphoribosyltransferase (Hypoxanthine) (EC 2.4.2.8), encoded by FC73_RS04585. Rhea 17976; KEGG R01132; MetaNetX MNXR100752.
- AMP + ATP <=> 2 ADP in the cytoplasm. Adenylate Kinase (EC 2.7.4.3), encoded by FC73_RS05715. Rhea 12976; KEGG R00127; MetaNetX MNXR95450.
- ADPribose + H2O => AMP + 2 H+ + alpha-D-Ribose 5-phosphate in the cytoplasm. ADPribose Diphosphatase (EC 3.6.1.13), encoded by FC73_RS01860. MetaNetX MNXR95480.
- Adenine + 5-Phospho-alpha-D-ribose 1-diphosphate => AMP + Diphosphate in the cytoplasm. Adenine Phosphoribosyltransferase (EC 2.4.2.7, 2.4.2.8), encoded by FC73_RS01650. Rhea 16612; KEGG R00190; MetaNetX MNXR95482.
- cytosine + H2O + H+ => Ammonium + uracil in the cytoplasm. Cytosine Deaminase (EC 3.5.4.1), encoded by FC73_RS00045. Rhea 20608; KEGG R00974; MetaNetX MNXR96927.
- 5-Phospho-alpha-D-ribose 1-diphosphate + uracil => Diphosphate + UMP in the cytoplasm. uracil phosphoribosyltransferase (EC 2.4.2.9), encoded by (FC73_RS04170 or FC73_RS00990) and FC73_RS00990. KEGG R00966; MetaNetX MNXR105142.
- ATP + UMP <=> ADP + UDP in the cytoplasm. UMP Kinase (EC 2.7.4.14, 2.7.4.22, 2.7.4.4), no gene assigned. KEGG R00158; MetaNetX MNXR105118.
- ATP + Cytidine => ADP + CMP + H+ in the cytoplasm. ATPcytidine 5-Phosphotransferase (EC 2.7.1.213, 2.7.1.48), encoded by FC73_RS00635. Rhea 24677; KEGG R00513; MetaNetX MNXR97041.
- Cytidine + GTP => CMP + GDP + H+ in the cytoplasm. cytidine kinase (GTP) (EC 2.7.1.213, 2.7.1.48), encoded by FC73_RS00635. Rhea 28165; KEGG R00517; MetaNetX MNXR97042.
- ATP + CMP <=> ADP + CDP in the cytoplasm. Cytidylate Kinase (CMP) (EC 2.7.4.14, 2.7.4.25), encoded by FC73_RS01160. Rhea 11603; KEGG R00512; MetaNetX MNXR97047.
- ATP + CDP <=> ADP + CTP in the cytoplasm. Nucleoside-Diphosphate Kinase (ATP:CDP) (EC 2.7.4.6), no gene assigned. Rhea 25240; KEGG R00570; MetaNetX MNXR101936.
- CDP + Reduced thioredoxin => dCDP + H2O + Oxidized thioredoxin in the cytoplasm. Ribonucleoside-Diphosphate Reductase (CDP) (EC 1.17.4.1), encoded by FC73_RS03610 and FC73_RS05250 and FC73_RS03615. KEGG R02024; MetaNetX MNXR104064.
- ATP + dCMP <=> ADP + dCDP in the cytoplasm. Cytidylate Kinase (dCMP) (EC 2.7.4.13, 2.7.4.14, 2.7.4.25), encoded by FC73_RS01160. Rhea 25097; KEGG R01665; MetaNetX MNXR97053.
- ATP + dCDP <=> ADP + dCTP in the cytoplasm. Nucleoside-Diphosphate Kinase (ATP:dCDP) (EC 2.7.4.6), no gene assigned. Rhea 27681; KEGG R02326; MetaNetX MNXR101939.
- ATP + dGMP <=> ADP + dGDP in the cytoplasm. Deoxyguanylate Kinase (dGMP:ATP) (EC 2.7.4.12, 2.7.4.13, 2.7.4.8), encoded by FC73_RS00755 or FC73_RS06095. Rhea 12700; KEGG R02090; MetaNetX MNXR97320.
- ATP + dGDP <=> ADP + dGTP in the cytoplasm. Nucleoside-Diphosphate Kinase (ATP:dGDP) (EC 2.7.4.6), no gene assigned. Rhea 27693; KEGG R01857; MetaNetX MNXR96118.
- dGTP + H2O => Deoxyguanosine + triphosphate(5-) in the cytoplasm. Nucleoside triphosphate tripolyhydrolase (EC 3.1.5.1), encoded by FC73_RS04700. MetaNetX MNXR69563.
- ATP + Deoxyuridine => ADP + dUMP + H+ in the cytoplasm. Deoxyuridine Kinase (ATP:Deoxyuridine) (EC 2.7.1.145, 2.7.1.21), encoded by FC73_RS04145. Rhea 28209; KEGG R02099; MetaNetX MNXR97817.
- dUMP + 5,10-Methylenetetrahydrofolate => 7,8-Dihydrofolate + dTMP in the cytoplasm. Thymidylate Synthase (EC 2.1.1.45), encoded by FC73_RS01120. KEGG R02101; MetaNetX MNXR104889.
- ATP + dTMP => ADP + dTDP in the cytoplasm. DTMP Kinase (EC 2.7.4.12, 2.7.4.13, 2.7.4.9), encoded by FC73_RS03655. Rhea 13520; KEGG R02094; MetaNetX MNXR97804.
- ATP + dTDP <=> ADP + dTTP in the cytoplasm. Nucleoside-Diphosphate Kinase (ATP:dTDP) (EC 2.7.4.6), no gene assigned. Rhea 27685; KEGG R02093; MetaNetX MNXR101937.
- dUTP + H2O => dUMP + H+ + Diphosphate in the cytoplasm. DUTP Diphosphatase (EC 3.6.1.-, 3.6.1.23, 3.6.1.9), encoded by FC73_RS03540. Rhea 10251; KEGG R02100; MetaNetX MNXR97822.
- Guanine + 5-Phospho-alpha-D-ribose 1-diphosphate => GMP + Diphosphate in the cytoplasm. Guanine Phosphoribosyltransferase (EC 2.4.2.22, 2.4.2.7, 2.4.2.8), encoded by FC73_RS04585. Rhea 25427; KEGG R01229; MetaNetX MNXR100409.
- ATP + GMP <=> ADP + GDP in the cytoplasm. Guanylate Kinase (GMP:ATP) (EC 2.7.4.8), encoded by FC73_RS00755 or FC73_RS06095. Rhea 20783; KEGG R00332; MetaNetX MNXR100144.
- H2O + Inosine => Hypoxanthine + D-ribose in the cytoplasm. Inosine hydrolase (EC 3.2.2.8), encoded by FC73_RS04890 or FC73_RS05120. MetaNetX MNXR69281.
- ATP + GDP <=> ADP + GTP in the cytoplasm. Nucleoside-Diphosphate Kinase (ATP:GDP) (EC 2.7.4.6), no gene assigned. Rhea 27689; KEGG R00330; MetaNetX MNXR96119.
- ATP + UDP <=> ADP + UTP in the cytoplasm. Nucleoside-Diphosphate Kinase (ATP:UDP) (EC 2.7.4.6), no gene assigned. Rhea 25101; KEGG R00156; MetaNetX MNXR101935.
- ATP + H+ + Nicotinate D-ribonucleotide => Deamino-NAD+ + Diphosphate in the cytoplasm. Nicotinate-Nucleotide Adenylyltransferase (EC 2.7.7.1, 2.7.7.18), encoded by FC73_RS00560. Rhea 22863; KEGG R03005; MetaNetX MNXR101978.
- ADP + Reduced thioredoxin => dADP + H2O + Oxidized thioredoxin in the cytoplasm. Ribonucleoside-Diphosphate Reductase (ADP) (EC 1.17.4.1), encoded by FC73_RS03610 and FC73_RS03615 and FC73_RS05250. KEGG R02017; MetaNetX MNXR104060.
- GDP + Reduced thioredoxin => dGDP + H2O + Oxidized thioredoxin in the cytoplasm. Ribonucleoside-Diphosphate Reductase (GDP) (EC 1.17.4.1), encoded by FC73_RS03615 and FC73_RS05250 and FC73_RS03610. KEGG R02019; MetaNetX MNXR104062.
- Reduced thioredoxin + UDP => dUDP + H2O + Oxidized thioredoxin in the cytoplasm. Ribonucleoside-Diphosphate Reductase (UDP) (EC 1.17.4.1), encoded by FC73_RS03615 and FC73_RS05250 and FC73_RS03610. KEGG R02018; MetaNetX MNXR104066.
- ATP + Thymidine => ADP + dTMP + H+ in the cytoplasm. Thymidine Kinase (ATP:Thymidine) (EC 2.7.1.145, 2.7.1.21), encoded by FC73_RS04145. KEGG R01567; MetaNetX MNXR104885.
- ATP + Uridine => ADP + H+ + UMP in the cytoplasm. Uridine Kinase (ATP:Uridine) (EC 2.7.1.213, 2.7.1.48), encoded by FC73_RS00635. KEGG R00964; MetaNetX MNXR105162.
- GTP + Uridine => GDP + H+ + UMP in the cytoplasm. uridine kinase (GTP:Uridine) (EC 2.7.1.48), encoded by FC73_RS00635. KEGG R00968; MetaNetX MNXR105163.
- H2O + xanthosine => D-ribose + Xanthine in the cytoplasm. Xanthosine hydrolase (EC 3.2.2.8), encoded by FC73_RS04890 or FC73_RS05120. MetaNetX MNXR70077.